SRR22360834_bin.7 (ParkinsonLab/Chicken_microbiome): L-valine degradation II
Organism: an organism or community that the file does not name
17 reactions and 2 genes.

1. Ethanol:NAD+ oxidoreductase, EC 1.1.1.1
   NAD + Ethanol <-> H+ + Acetaldehyde + NADH  (cytosol)
   Genes: k141_3816_4961_2403
   KEGG R00754; MetaNetX MNXR95725

2. Glycerol:NAD+ oxidoreductase, EC 1.1.1.1
   NAD + Glycerol <-> H+ + NADH + D-Glyceraldehyde  (cytosol)
   Genes: k141_3816_4961_2403
   KEGG R01036; MetaNetX MNXR95709

3. Retinol:NAD+ oxidoreductase, EC 1.1.1.1
   NAD + Retinol <-> H+ + NADH + Retinal  (cytosol)
   Genes: k141_3816_4961_2403
   KEGG R02124; MetaNetX MNXR103439

4. Propane-1,3-diol:NAD+ 1-oxidoreductase, EC 1.1.1.1
   H+ + NADH + Propanal <-> NAD + Optal  (cytosol)
   Genes: k141_3816_4961_2403 or k141_676_2412_3560
   KEGG R02377; MetaNetX MNXR95727

5. Phenylethylalcohol:NAD+ oxidoreductase, EC 1.1.1.1
   NAD + 2-phenylethanol <-> H+ + NADH + alpha-Tolualdehyde  (cytosol)
   Genes: k141_3816_4961_2403
   KEGG R02611; MetaNetX MNXR95722

6. 4-Hydroxyphenylethanol:NAD+ oxidoreductase, EC 1.1.1.1
   NAD + Tyrosol <-> H+ + NADH + 4-Hydroxyphenylacetaldehyde  (cytosol)
   Genes: k141_3816_4961_2403
   KEGG R04304; MetaNetX MNXR108795

7. rxn03282, EC 1.1.1.1
   NAD + 5beta-Cholestane-3alpha,7alpha,26-triol <-> H+ + NADH + 3alpha,7alpha-Dihydroxy-5beta-cholestan-26-al  (cytosol)
   Genes: k141_3816_4961_2403
   KEGG R04805; MetaNetX MNXR109129

8. 3,4-Dihydroxyphenylethyleneglycol:NAD+ oxidoreductase, EC 1.1.1.1
   NAD + 3,4-Dihydroxyphenylethyleneglycol <-> H+ + NADH + 3,4-Dihydroxymandelaldehyde  (cytosol)
   Genes: k141_3816_4961_2403
   KEGG R04880; MetaNetX MNXR94833

9. 3-Methylbutanol:NAD(P) oxidoreductase, EC 1.1.1.1
   NAD + Isoamyl alcohol <-> H+ + NADH + 3-Methylbutanal  (cytosol)
   Genes: k141_3816_4961_2403
   MetaNetX MNXR95720

10. 1-hydroxymethylnaphthalene:NAD+ oxidoreductase, EC 1.1.1.1
   NAD + 1-Naphthalenemethanol <-> H+ + NADH + 1-Naphthaldehyde  (cytosol)
   Genes: k141_3816_4961_2403
   KEGG R06917; MetaNetX MNXR110642

11. (2-naphthyl)methanol:NAD+ oxidoreductase, EC 1.1.1.1
   NAD + (2-Naphthyl)methanol <-> H+ + NADH + 2-Naphthaldehyde  (cytosol)
   Genes: k141_3816_4961_2403
   KEGG R06927; MetaNetX MNXR110652

12. Trichloroethanol:NAD+ oxidoreductase, EC 1.1.1.1
   H+ + NADH + Chloral hydrate -> H2O + NAD + Trichloroethanol  (cytosol)
   Genes: k141_3816_4961_2403
   KEGG R07105; MetaNetX MNXR110813

13. alcophosphamide:NAD+ oxidoreductase, EC 1.1.1.1
   H+ + NADH + Aldophosphamide <-> NAD + Alcophosphamide  (cytosol)
   Genes: k141_3816_4961_2403
   KEGG R08281; MetaNetX MNXR111836

14. 2-phenyl-1,3-propanediol monocarbamate:NAD+ oxidoreductase, EC 1.1.1.1
   NAD + 2-Phenyl-1,3-propanediol monocarbamate <-> H+ + NADH + 3-Carbamoyl-2-phenylpropionaldehyde  (cytosol)
   Genes: k141_3816_4961_2403
   KEGG R08306; MetaNetX MNXR111858

15. 4-hydroxy-5-phenyltetrahydro-1,3-oxazin-2-one:NAD+ oxidoreductase, EC 1.1.1.1
   NAD + 4-Hydroxy-5-phenyltetrahydro-1,3-oxazin-2-one <-> H+ + NADH + 5-Phenyl-1,3-oxazinane-2,4-dione  (cytosol)
   Genes: k141_3816_4961_2403
   KEGG R08310; MetaNetX MNXR111862

16. trans-3-Chloro-2-propene-1-ol:NAD+ oxidoreductase, EC 1.1.1.1
   NAD + trans-3-Chloro-2-propene-1-ol <-> H+ + NADH + 3-Chloroallyl aldehyde  (cytosol)
   Genes: k141_3816_4961_2403
   KEGG R05233; MetaNetX MNXR109409

17. cis-3-Chloro-2-propene-1-ol:NAD+ oxidoreductase, EC 1.1.1.1
   NAD + cis-3-Chloro-2-propene-1-ol <-> H+ + NADH + cis-3-Chloroallyl aldehyde  (cytosol)
   Genes: k141_3816_4961_2403
   KEGG R05234; MetaNetX MNXR109410